One subsystem of AGORA2 Escherichia coli KTE115, a genome-scale metabolic model of Escherichia coli KTE115, version 2.01: 29 reactions and 39 genes.

1. homoserine O-succinyltransferase, EC 2.3.1.46
   L-homoserine + Succinyl-CoA -> CoA + O-Succinyl-L-homoserine  (cytosol)
   Genes: 1182707.3.4358.peg

2. O-succinylhomoserine lyase reversible, EC 4.2.99.9
   L-cysteine + O-Succinyl-L-homoserine <-> L-cystathionine + H+ + Succinate  (cytosol)
   Genes: WP_000197201.1 or A1Y1_RS03280

3. cystathionine b-lyase, EC 4.4.1.8
   L-cystathionine + H2O -> L-homocysteine + Ammonium + Pyruvate  (cytosol)
   Genes: 1182707.3.3309_18.peg

4. Cystathionine Beta-Synthase, EC 4.2.1.22
   L-homocysteine + L-serine -> L-cystathionine + H2O  (cytosol)
   Genes: 1182707.3.2644_5.peg or 1182707.3.2651_5.peg

5. Methionine Synthase, EC 2.1.1.13
   5-Methyltetrahydrofolate + L-homocysteine -> H+ + L-methionine + 5,6,7,8-Tetrahydrofolate  (cytosol)
   Genes: 1182707.3.4364.peg

6. Methionine Adenosyltransferase, EC 2.5.1.6
   ATP + H2O + L-methionine -> S-Adenosyl-L-methionine + phosphate + Diphosphate  (cytosol)
   Genes: A1Y1_RS08760

7. Methyltransferase, EC 2.1.1.-
   5 Methyltetrahydropteroyltri L glutamate + S-Adenosyl-L-homocysteine + H+ <-> S-Adenosyl-L-methionine + Tetrahydropteroyltri L glutamate  (cytosol)
   Genes: A1Y1_RS03910 or WP_001551985.1

8. S-adenosyl-L-methionine:(S)-coclaurine-N-methyltransferase
   S-Adenosyl-L-methionine + (S)-Coclaurine <-> S-Adenosyl-L-homocysteine + H+ + (S)-N-Methylcoclaurine  (cytosol)
   Genes: A1Y1_RS15825 or WP_001595775.1

9. S-adenosylhomocysteine nucleosidase reversible, EC 3.2.2.9
   S-Adenosyl-L-homocysteine + H2O <-> Adenine + S-Ribosyl-L-homocysteine  (cytosol)
   Genes: A1Y1_RS00220 and A1Y1_RS00220

10. S-ribosylhomocysteine cleavage enzyme, EC 4.4.1.21
   S-Ribosyl-L-homocysteine -> 4,5-dihydroxy-2,3-pentanedione + L-homocysteine  (cytosol)
   Genes: A1Y1_RS09960 or WP_001130211.1

11. 5 methyltetrahydropteroyltriglutamate homocysteine S methyltransferase, EC 2.1.1.14
   5 Methyltetrahydropteroyltri L glutamate + L-homocysteine -> L-methionine + Tetrahydropteroyltri L glutamate  (cytosol)
   Genes: 1182707.3.4152_18.peg

12. methionine g lyase, EC 4.4.1.11
   H2O + L-methionine -> 2-Oxobutanoate + Methanethiol + Ammonium  (cytosol)
   Genes: A1Y1_RS13705

13. O-succinylhomoserine lyase (elimination), reversible, EC 4.2.99.9
   H2O + O-Succinyl-L-homoserine <-> 2-Oxobutanoate + H+ + Ammonium + Succinate  (cytosol)
   Genes: WP_000197201.1 or A1Y1_RS03280

14. L-methionine methanethiol-lyase
   L-methionine <-> 2-Aminobut-2-enoate + Methanethiol  (cytosol)
   Genes: A1Y1_RS13705

15. L-methionine-S-oxide reductase, reversible, EC 1.8.4.13, 1.8.4.14
   L-Methionine Sulfoxide + Reduced thioredoxin <-> H2O + L-methionine + Oxidized thioredoxin  (cytosol)
   Genes: A1Y1_RS01835

16. cysteine synthase (Thiosulfate), EC 2.5.1.47
   O-Acetyl-L-serine + Reduced thioredoxin + thiosulfate(2-) <-> Acetate + L-cysteine + H+ + Sulfite + Oxidized thioredoxin  (cytosol)
   Genes: A1Y1_RS11095

17. Cysteine Desulfhydrase, EC 4.4.1.1
   L-cysteine + H2O -> Hydrogen sulfide + Ammonium + Pyruvate  (cytosol)
   Genes: A1Y1_RS08015 or WP_001596206.1

18. cysteine synthase, EC 2.5.1.47
   O-Acetyl-L-serine + Hydrogen sulfide -> Acetate + L-cysteine + H+  (cytosol)
   Genes: 1182707.3.2644_5.peg or 1182707.3.2651_5.peg

19. Cysteine Transaminase, EC 2.6.1.1, 2.6.1.3
   2-Oxoglutarate + L-cysteine <-> L-glutamate + 3-mercaptopyruvate  (cytosol)
   Genes: WP_001551966.1

20. 2-keto-4-methylthiobutyrate transamination, EC 2.6.1.5, 2.6.1.57
   2-keto-4-methylthiobutyrate + L-glutamate -> 2-Oxoglutarate + L-methionine  (cytosol)
   Genes: A1Y1_RS20890

21. 3-Mercaptopyruvate:Cyanide Sulfurtransferase, EC 2.8.1.2
   3-mercaptopyruvate + Sulfite -> Pyruvate + thiosulfate(2-)  (cytosol)
   Genes: A1Y1_RS19835 or WP_000951213.1

22. 3-sulfolactate bisulfite-lyase
   3-Sulfolactate <-> H+ + Pyruvate + Sulfite  (cytosol)
   Genes: WP_001237796.1 or A1Y1_RS15055

23. 3-Mercaptolactate:NAD+ Oxidoreductase, EC 1.1.1.27
   3-Mercaptolactate + NAD+ <-> H+ + 3-mercaptopyruvate + NADH  (cytosol)
   Genes: A1Y1_RS05095

24. 3-Mercaptopyruvate Sulfurtransferase, EC 2.8.1.2
   hydrogen cyanide + 3-mercaptopyruvate -> H+ + Pyruvate + thiocyanate  (cytosol)
   Genes: A1Y1_RS19835 or WP_000951213.1

25. O-Acetyl-L-homoserine succinate-lyase (adding cysteine), EC 2.5.1.48
   O-Acetyl-L-homoserine + L-cysteine -> Acetate + L-cystathionine + H+  (cytosol)
   Genes: 1182707.3.4281.peg

26. S-adenosyl-L-methionine:S-adenosyl-L-methionine 3-amino-3-carboxypropyltransferase
   3 S-Adenosyl-L-methionine <-> 3 5-Methylthioadenosine + 4 H+ + Nicotianamine  (cytosol)
   Genes: A1Y1_RS11095

27. RE3009C
   Phosphoadenosine phosphosulfate + Reduced thioredoxin -> 2 H+ + adenosine 3,5-bismonophosphate(4-) + Sulfite + Oxidized thioredoxin  (cytosol)
   Genes: (unknown gene and A1Y1_RS09555) or (WP_000213028.1 or WP_001595810.1)

28. Serine acetyltransferase (EC 2.3.1.30)
   Acetyl-CoA + L-serine -> O-Acetyl-L-serine + CoA  (cytosol)
   Genes: 1182707.3.260_4.peg or 1182707.3.3921_1.peg

29. L-Serine Ammonia-Lyase Ec:4.3.1.17
   L-serine -> Ammonium + Pyruvate  (cytosol)
   Genes: WP_000624292.1 or WP_000622115.1 or ((A1Y1_RS14250 or A1Y1_RS09370 or A1Y1_RS07510) and (A1Y1_RS09370 or A1Y1_RS14250 or A1Y1_RS07510))

Subsystem: Methionine and cysteine metabolism